# De Novo Triacylglycerol Biosynthesis TG(14:0/22:0/18:1(9Z)) (SMP0131928)

Organism: Mus musculus
Category: Metabolite Pathway / Metabolic

## Reactions among these elements
1. Dihydroxyacetone phosphate + NADH => Glycerol 3-phosphate + NAD; catalysed by Glycerol-3-phosphate dehydrogenase [NAD(+)], cytoplasmic (Gpd1)
2. Tetradecanoyl-CoA  + Glycerol 3-phosphate => Coenzyme A + LysoPA(14:0/0:0); catalysed by Glycerol-3-phosphate acyltransferase (Gpam), glycerol-3-phosphate acyltransferase
3. LysoPA(14:0/0:0) + Docosanoyl-CoA => Coenzyme A + PA(14:0/22:0); catalysed by 1-Acyl-sn-glycerol-3-phosphate acyltransferase (Agpat2)
4. PA(14:0/22:0) + Water => DG(14:0/22:0/0:0) + Phosphate; catalysed by Phosphatidate phosphatase (Lpin1)
5. DG(14:0/22:0/0:0) + Oleoyl-CoA => TG(14:0/22:0/18:1(9Z)) + Coenzyme A; catalysed by Diacylglycerol O-acyltransferase

## Proteins
Glycerol-3-phosphate dehydrogenase [NAD(+)], cytoplasmic (Gpd1, P13707)

## Metabolites
Coenzyme A; DG(14:0/22:0/0:0); Dihydroxyacetone phosphate; Docosanoyl-CoA; Glycerol 3-phosphate; Hydrogen Ion; LysoPA(14:0/0:0); NAD; NADH; Oleoyl-CoA; PA(14:0/22:0); Phosphate; Tetradecanoyl-CoA ; TG(14:0/22:0/18:1(9Z)); Water

## Description
A triglyceride (TG, triacylglycerol, TAG, or triacylglyceride) is an ester derived from glycerol and three fatty acids. Triglycerides are the main constituents of body fat in humans and other animals, as well as vegetable fat. They are also present in the blood to enable the bidirectional transference of adipose fat and blood glucose from the liver, and are a major component of human skin oils. (Wikipedia) De novo biosynthesis of triglycerides is also known as the phosphatidic acid pathway, and it is mainly associated with the liver and adipose tissue. All membrane-localized enzymes are coloured dark green in the image. First, dihydroxyacetone phosphate (or glycerone phosphate) from glycolysis is used by the cytosolic enzyme glycerol-3-phosphate dehydrogenase [NAD(+)] to synthesize sn-glycerol 3-phosphate. Second, the mitochondrial outer membrane enzyme glycerol-3-phosphate acyltransferase esterifies an acyl-group to the sn-1 position of sn-glycerol 3-phosphate to form 1-acyl-sn-glycerol 3-phosphate (lysophosphatidic acid or LPA). The next three steps are localized to the endoplasmic reticulum membrane. The enzyme 1-acyl-sn-glycerol-3-phosphate acyltransferase converts LPA into phosphatidic acid (1,2-diacyl-sn-glycerol 3-phosphate) by esterifying an acyl-group to the sn-2 position of the glycerol backbone. Next, magnesium-dependent phosphatidate phosphatase catalyzes the conversion of phosphatidic acid into diacylglycerol. Last, the enzyme diacylglycerol O-acyltransferase synthesizes triacylglycerol from diacylglycerol and a fatty acyl-CoA.

## References
PMID 3027100, PMID 3755721, PMID 3015943, PMID 1721057, PMID 16682971, PMID 16141072, PMID 9299423, PMID 14656967, PMID 15367102, PMID 11792863, PMID 11138012, PMID 9789033